940296.3 (emmamglass/PATHGENN): Lipopolysaccharide biosynthesis
Organism: Neisseria gonorrhoeae TCDC-NG08107
20 reactions and 24 genes.
The model file names no subsystems; reactions are grouped by the subsystem or pathway that their identifiers have in BiGG, VMH, KEGG or MetaCyc, so a group may be only a fragment of its pathway.
Identifiers like ngo:NGO1448 are KEGG genes, often of other species, which seem to stand in for this genome's matching genes.

- H2O + UDP-2,3-bis(3-hydroxytetradecanoyl)glucosamine → Lipid X + 2 H+ + UMP in the cytosol. Udp-2,3-Diacylglucosamine Pyrophosphatase (EC 3.6.1.54), encoded by ngo:NGO1448.
- UDP-2,3-bis(3-hydroxytetradecanoyl)glucosamine + Lipid X ⇌ Lipid A disaccharide + UDP in the cytosol. Udp-2,3-Bis(3-Hydroxytetradecanoyl)Glucosamine:2,3-Bis-(3-Hydroxytetradecanoyl)-Alpha-D-Glucosaminyl-1-Phosphate 2,3-Bis(3-Hydroxytetradecanoyl)-Glucosaminyltransferase (EC 2.4.1.182), encoded by bacc:BRDCF_p905 or ngo:NGO1782.
- ATP + Lipid A disaccharide ⇌ ADP + H+ + Lipid IV(A) in the cytosol. Lipid-A 4'-Kinase (EC 2.7.1.130), encoded by vei:Veis_4893 or ngk:NGK_0376.
- Lipid IV(A) + CMP-KDO ⇌ KDO-lipid IV(A) + CMP + H+ in the cytosol. Cmp-3-Deoxy-D-Manno-Oct-2-Ulosonate:Lipid Iva 3-Deoxy-D-Manno-Oct-2-Ulosonate Transferase (EC 2.4.99.12), encoded by ngk:NGK_2338 or hor:Hore_18890.
- KDO-lipid IV(A) + CMP-KDO ⇌ kdo2-lipid iva + CMP + H+ in the cytosol. Cmp-3-Deoxy-D-Manno-Oct-2-Ulosonate:(Kdo)-Lipid Iva 3-Deoxy-D-Manno-Oct-2-Ulosonate Transferase (EC 2.4.99.13), encoded by ngk:NGK_2338 or hor:Hore_18890.
- kdo2-lipid iva + Dodecanoyl-ACP ⇌ Lauroyl-KDO2-lipid IV(A) + ACP in the cytosol. LAUROYLACYLTRAN-RXN (EC 2.3.1.-, 2.3.1.241), encoded by ngk:NGK_0148 or ngk:NGK_0206.
- kdo2-lipid a + ACP ⇌ Myristoyl-ACP + Lauroyl-KDO2-lipid IV(A) in the cytosol. Endotoxin Synthesis (myristoyl transferase) (EC 2.3.1.-), encoded by btrh:F543_17070.
- UDP-2,3-bis(3-hydroxytetradecanoyl)glucosamine + ACP ⇌ UDP-3-O-(beta-hydroxymyristoyl)-D-glucosamine + HMA in the cytosol. (3R)-3-Hydroxymyristoyl-[Acyl-Carrier Protein]:Udp-3-O-[(3R)-3-Hydroxymyristoyl]-Alpha-D-Glucosamine N-Acetyltransferase (EC 2.3.1.191), encoded by ngk:NGK_2471.
- UDP-3-O-(beta-hydroxymyristoyl)-N-acetylglucosamine + H2O ⇌ Acetate + UDP-3-O-(beta-hydroxymyristoyl)-D-glucosamine in the cytosol. LpxC deacetylase (EC 3.5.1.108), encoded by bhd:BHYOB78_09730 or ngk:NGK_2163.
- UDP-N-acetylglucosamine + H+ + HMA ⇌ UDP-3-O-(beta-hydroxymyristoyl)-N-acetylglucosamine + ACP in the cytosol. (R)-3-Hydroxytetradecanoly-[Acyl-Carrier-Protein]:Udp-N-Acetyl-Glucosamine 3-O-(3-Hydroxytetradecanoyl)Transferase (EC 2.3.1.129), encoded by don:BSK21_06960 or ngo:NGO1806.
- D-Arabinose5-phosphate + H2O + Phosphoenolpyruvate → 3-Deoxy-D-manno-octulosonate8-phosphate + Phosphate in the cytosol. 2-Dehydro-3-deoxy-D-octonate-8-phosphate (EC 2.5.1.55, 4.1.2.16), encoded by ngo:NGO0619.
- H2O + 3-Deoxy-D-manno-octulosonate8-phosphate → Phosphate + KDO in the cytosol. 3-Deoxy-Manno-Octulosonate-8-Phosphatase (EC 3.1.3.45), encoded by ngo:NGO1608.
- KDO + CTP → CMP-KDO + PPi + H+ in the cytosol. CTP:3-deoxy-D-manno-octulosonate cytidylyltransferase (EC 2.7.7.38), encoded by lyj:FKV23_08795 or ngo:NGO0245.
- (5R)-5-[(1R)-1-hydroxy-2-(phosphonatooxy)ethyl]-1-O-phosphonato-alpha-D-lyxopyranose + H2O ⇌ 1-O-phosphonato-D-glycero-alpha-D-manno-heptopyranose + Phosphate in the cytosol. D-Glycero-Alpha-D-Manno-Heptose 1,7-Bisphosphate 7-Phosphohydrolase (EC 3.1.3.83), encoded by ngk:NGK_2531.
- Sedoheptulose7-phosphate ⇌ D-Glycero-D-manno-heptose7-phosphate in the cytosol. sedoheptulose 7-phosphate isomerase (EC 5.3.1.28), encoded by ngo:NGO1986.
- D-Glycero-D-manno-heptose7-phosphate + ATP ⇌ ADP + H+ + D-Glycero-D-manno-heptose1-7-bisphosphate in the cytosol. D-glycero-D-manno-heptose 7-phosphate kinase (EC 2.7.1.167), encoded by ngo:NGO0402.
- D-Glycero-D-manno-heptose1-7-bisphosphate + H2O ⇌ D-Glycero-D-manno-heptose1-phosphate + Phosphate in the cytosol. D-Glycero-Beta-D-Manno-Heptose 1,7-Bisphosphate 7-Phosphohydrolase (EC 3.1.3.82), encoded by ngk:NGK_2531.
- ATP + D-Glycero-D-manno-heptose1-phosphate → PPi + ADP-D-glycero-D-manno-heptose in the cytosol. D-glycero-D-manno-hepose 1-phosphate adenyltransferase (EC 2.7.7.70), encoded by ngk:NGK_2239.
- ADP-D-glycero-D-manno-heptose ⇌ ADP-L-glycero-D-manno-heptose in the cytosol. ADP-D-glycero-D-manno-heptose 6-epimerase (EC 5.1.3.20), encoded by ngk:NGK_0565.
- Sedoheptulose7-phosphate ⇌ (5R)-5-[(1R)-1-hydroxy-2-(phosphonatooxy)ethyl]-alpha-D-lyxopyranose in the cytosol. D-glycero-alpha-D-manno-heptose 7-phosphate aldose-ketose-isomerase (EC 5.3.1.28), encoded by ngo:NGO1986.